Carbon metabolism - Sphingobacterium siyangense
KEGG pathway ssiy01200
Organism: Sphingobacterium siyangense (Prokaryotes > Bacteria > Bacteroidota > Sphingobacterium)
Genes are placed on KEGG's reference pathway by orthology. The organism may not use every step.
Class: Pathway map

[Pentose phosphate pathway (Pentose phosphate cycle) (module M00004, complete in this genome)]
1) beta-D-Glucose 6-phosphate => D-Glucono-1,5-lactone 6-phosphate. beta-D-Glucose 6-phosphate + NADP+ <=> D-Glucono-1,5-lactone 6-phosphate + NADPH + H+ (R02736, EC 1.1.1.363, 1.1.1.49). Catalysed by glucose-6-phosphate 1-dehydrogenase: JVX97_20580. Alternatively: beta-D-Glucose 6-phosphate + NAD+ <=> D-Glucono-1,5-lactone 6-phosphate + NADH + H+ (R10907, EC 1.1.1.363). Catalysed by glucose-6-phosphate 1-dehydrogenase: JVX97_20580.
2) D-Glucono-1,5-lactone 6-phosphate => 6-Phospho-D-gluconate. D-Glucono-1,5-lactone 6-phosphate + H2O <=> 6-Phospho-D-gluconate (R02035, EC 3.1.1.31). Catalysed by 6-phosphogluconolactonase: pgl (JVX97_20575); 6-phosphogluconolactonase: JVX97_05705.
3) 6-Phospho-D-gluconate => D-Ribulose 5-phosphate. 6-Phospho-D-gluconate + NADP+ <=> D-Ribulose 5-phosphate + CO2 + NADPH + H+ (R01528, EC 1.1.1.44). Catalysed by 6-phosphogluconate dehydrogenase: gndA (JVX97_00855), gndA (JVX97_20585). Alternatively: 6-Phospho-D-gluconate + NAD+ <=> D-Ribulose 5-phosphate + CO2 + NADH + H+ (R10221, EC 1.1.1.343). Catalysed by 6-phosphogluconate dehydrogenase: gndA.
4) D-Ribulose 5-phosphate <=> D-Xylulose 5-phosphate (R01529, EC 5.1.3.1). Catalysed by ribulose-phosphate 3-epimerase: JVX97_16290.
5) From the product of step 3: D-Ribulose 5-phosphate <=> D-Ribose 5-phosphate. D-Ribose 5-phosphate <=> D-Ribulose 5-phosphate (R01056, EC 5.3.1.6). Catalysed by ribose 5-phosphate isomerase A: rpiA (JVX97_18805); ribose 5-phosphate isomerase B: rpiB (JVX97_27350).
6) D-Ribose 5-phosphate + D-Xylulose 5-phosphate <=> Sedoheptulose 7-phosphate + D-Glyceraldehyde 3-phosphate. Sedoheptulose 7-phosphate + D-Glyceraldehyde 3-phosphate <=> D-Ribose 5-phosphate + D-Xylulose 5-phosphate (R01641, EC 2.2.1.1). Catalysed by transketolase: JVX97_06890, JVX97_06895, JVX97_10640, JVX97_10645.
7) Sedoheptulose 7-phosphate + D-Glyceraldehyde 3-phosphate <=> D-Erythrose 4-phosphate + D-Fructose 6-phosphate (R08575, EC 2.2.1.2). Catalysed by transaldolase: fsa (JVX97_07060), fsa (JVX97_10635).
8) D-Erythrose 4-phosphate + D-Xylulose 5-phosphate <=> D-Fructose 6-phosphate + D-Glyceraldehyde 3-phosphate. D-Fructose 6-phosphate + D-Glyceraldehyde 3-phosphate <=> D-Erythrose 4-phosphate + D-Xylulose 5-phosphate (R01067, EC 2.2.1.1). Catalysed by transketolase: JVX97_06890, JVX97_06895, JVX97_10640, JVX97_10645.
9) D-Fructose 6-phosphate <=> alpha-D-Glucose 6-phosphate. alpha-D-Glucose 6-phosphate <=> D-Fructose 6-phosphate (R13199, EC 5.3.1.9). Catalysed by glucose-6-phosphate isomerase: pgi (JVX97_02600).
10) alpha-D-Glucose 6-phosphate <=> beta-D-Glucose 6-phosphate (R02739, EC 5.3.1.9). Catalysed by glucose-6-phosphate isomerase: pgi.

[Glycolysis (Embden-Meyerhof pathway), glucose => pyruvate (module M00001, complete in this genome)]
1) alpha-D-Glucose => alpha-D-Glucose 6-phosphate. ATP + alpha-D-Glucose <=> ADP + alpha-D-Glucose 6-phosphate (R01786, EC 2.7.1.2). Catalysed by glucokinase: JVX97_09350.
2) alpha-D-Glucose 6-phosphate <=> D-Fructose 6-phosphate. Reaction R13199 (pgi), as in step 9 of module M00004.
3) D-Fructose 6-phosphate => D-Fructose 1,6-bisphosphate. ATP + D-Fructose 6-phosphate <=> ADP + D-Fructose 1,6-bisphosphate (R00756, EC 2.7.1.11). Catalysed by 6-phosphofructokinase 1: pfkA (JVX97_04080), pfkA (JVX97_15075); 6-phosphofructokinase 2: JVX97_14645.
4) D-Fructose 1,6-bisphosphate <=> Glycerone phosphate + D-Glyceraldehyde 3-phosphate (R01068, EC 4.1.2.13). Catalysed by fructose-bisphosphate aldolase, class II: fbaA (JVX97_07500); fructose-bisphosphate aldolase, class I: JVX97_26200.
5) Glycerone phosphate <=> D-Glyceraldehyde 3-phosphate. D-Glyceraldehyde 3-phosphate <=> Glycerone phosphate (R01015, EC 5.3.1.1). Catalysed by triosephosphate isomerase (TIM): JVX97_07675.
6) D-Glyceraldehyde 3-phosphate <=> 3-Phospho-D-glyceroyl phosphate. D-Glyceraldehyde 3-phosphate + Orthophosphate + NAD+ <=> 3-Phospho-D-glyceroyl phosphate + NADH + H+ (R01061, EC 1.2.1.12). Catalysed by glyceraldehyde 3-phosphate dehydrogenase (phosphorylating): JVX97_01150, gap (JVX97_15065), gap (JVX97_16695), JVX97_20810.
7) 3-Phospho-D-glyceroyl phosphate <=> 3-Phospho-D-glycerate. ATP + 3-Phospho-D-glycerate <=> ADP + 3-Phospho-D-glyceroyl phosphate (R01512, EC 2.7.2.3). Catalysed by phosphoglycerate kinase: JVX97_23260.
8) 3-Phospho-D-glycerate <=> 2-Phospho-D-glycerate. 2-Phospho-D-glycerate <=> 3-Phospho-D-glycerate (R01518, EC 5.4.2.11, 5.4.2.12). Catalysed by 2,3-bisphosphoglycerate-dependent phosphoglycerate mutase: JVX97_26935; 2,3-bisphosphoglycerate-independent phosphoglycerate mutase: JVX97_08575.
9) 2-Phospho-D-glycerate <=> Phosphoenolpyruvate. 2-Phospho-D-glycerate <=> Phosphoenolpyruvate + H2O (R00658, EC 4.2.1.11). Catalysed by enolase 1/2/3: eno (JVX97_11895).
10) Phosphoenolpyruvate => Pyruvate. ATP + Pyruvate <=> ADP + Phosphoenolpyruvate (R00200, EC 2.7.1.40). Catalysed by pyruvate kinase: pyk (JVX97_00715).

[Citrate cycle (TCA cycle, Krebs cycle) (module M00009, complete in this genome)]
1) Acetyl-CoA + Oxaloacetate <=> Citrate. Citrate + CoA <=> Acetyl-CoA + H2O + Oxaloacetate (R00351, EC 2.3.3.1, 2.3.3.5). Catalysed by citrate synthase: JVX97_06225; 2-methylcitrate synthase: prpC (JVX97_13295).
2) Citrate => Isocitrate. Citrate <=> cis-Aconitate + H2O (R01325, EC 4.2.1.3). Catalysed by aconitate hydratase: JVX97_16300, acnA (JVX97_17395); aconitate hydratase 2 / 2-methylisocitrate dehydratase: JVX97_16295. Then: Isocitrate <=> cis-Aconitate + H2O (R01900, EC 4.2.1.3). Catalysed by aconitate hydratase: JVX97_16300, acnA; aconitate hydratase 2 / 2-methylisocitrate dehydratase: JVX97_16295. Alternatively: Citrate <=> Isocitrate (R01324, EC 4.2.1.3). Catalysed by aconitate hydratase: JVX97_16300, acnA; aconitate hydratase 2 / 2-methylisocitrate dehydratase: JVX97_16295.
3) Isocitrate => 2-Oxoglutarate. Isocitrate + NADP+ <=> Oxalosuccinate + NADPH + H+ (R01899, EC 1.1.1.42). Catalysed by isocitrate dehydrogenase: JVX97_19480, icd (JVX97_21790). Then: Oxalosuccinate <=> 2-Oxoglutarate + CO2 (R00268, EC 1.1.1.42). Catalysed by isocitrate dehydrogenase: JVX97_19480, icd. Alternatively: Isocitrate + NADP+ <=> 2-Oxoglutarate + CO2 + NADPH + H+ (R00267, EC 1.1.1.42). Catalysed by isocitrate dehydrogenase: JVX97_19480, icd.
4) 2-Oxoglutarate + Enzyme N6-(lipoyl)lysine => [Dihydrolipoyllysine-residue succinyltransferase] S-succinyldihydrolipoyllysine. 2-Oxoglutarate + Thiamin diphosphate <=> 3-Carboxy-1-hydroxypropyl-ThPP + CO2 (R00621, EC 1.2.4.2). Catalysed by 2-oxoglutarate dehydrogenase E1 component: JVX97_07135. Then: 3-Carboxy-1-hydroxypropyl-ThPP + Enzyme N6-(lipoyl)lysine <=> [Dihydrolipoyllysine-residue succinyltransferase] S-succinyldihydrolipoyllysine + Thiamin diphosphate (R03316, EC 1.2.4.2). Catalysed by 2-oxoglutarate dehydrogenase E1 component: JVX97_07135. Alternatively: 2-Oxoglutarate + Enzyme N6-(lipoyl)lysine <=> [Dihydrolipoyllysine-residue succinyltransferase] S-succinyldihydrolipoyllysine + CO2 (R01700, EC 1.2.4.2). Catalysed by 2-oxoglutarate dehydrogenase E1 component: JVX97_07135.
5) [Dihydrolipoyllysine-residue succinyltransferase] S-succinyldihydrolipoyllysine => Succinyl-CoA + Enzyme N6-(dihydrolipoyl)lysine. Succinyl-CoA + Enzyme N6-(dihydrolipoyl)lysine <=> CoA + [Dihydrolipoyllysine-residue succinyltransferase] S-succinyldihydrolipoyllysine (R02570, EC 2.3.1.61). Catalysed by 2-oxoglutarate dehydrogenase E2 component (dihydrolipoamide succinyltransferase): odhB (JVX97_07130), JVX97_26570.
6) Enzyme N6-(dihydrolipoyl)lysine => Enzyme N6-(lipoyl)lysine. Enzyme N6-(dihydrolipoyl)lysine + NAD+ <=> Enzyme N6-(lipoyl)lysine + NADH + H+ (R07618, EC 1.8.1.4). Catalysed by dihydrolipoyl dehydrogenase: lpdA (JVX97_08915), lpdA (JVX97_27675), lpdA (JVX97_27690).
7) Succinyl-CoA <=> Succinate. ATP + Succinate + CoA <=> ADP + Orthophosphate + Succinyl-CoA (R00405, EC 6.2.1.5). Catalysed by succinyl-CoA synthetase alpha subunit: sucD (JVX97_27035); succinyl-CoA synthetase beta subunit: sucC (JVX97_27715). Alternatively: Succinyl-CoA + Acetate <=> Acetyl-CoA + Succinate (R10343, EC 2.8.3.18). Catalysed by succinyl-CoA:acetate CoA-transferase: JVX97_27010.
8) Succinate <=> Fumarate. Quinone + Succinate <=> Hydroquinone + Fumarate (R02164, EC 1.3.5.1). Catalysed by succinate dehydrogenase flavoprotein subunit: JVX97_00275, JVX97_17530; succinate dehydrogenase iron-sulfur subunit: JVX97_00280, JVX97_17535; succinate dehydrogenase cytochrome b subunit: JVX97_00270, JVX97_17525.
9) Fumarate <=> (S)-Malate. (S)-Malate <=> Fumarate + H2O (R01082, EC 4.2.1.2). Catalysed by fumarate hydratase, class II: fumC (JVX97_05070).
10) (S)-Malate => Oxaloacetate. (S)-Malate + NAD+ <=> Oxaloacetate + NADH + H+ (R00342, EC 1.1.1.37). Catalysed by malate dehydrogenase: JVX97_07075. Alternatively: (S)-Malate + Quinone <=> Oxaloacetate + Hydroquinone (R00361, EC 1.1.5.4). Catalysed by malate dehydrogenase (quinone): JVX97_21970.

[Methylcitrate cycle (module M00982, complete in this genome)]
1) Oxaloacetate + Propanoyl-CoA <=> 2-Methylcitrate. 2-Methylcitrate + CoA <=> Propanoyl-CoA + Oxaloacetate + H2O (R00931, EC 2.3.3.5). Catalysed by 2-methylcitrate synthase: prpC.
2) 2-Methylcitrate => 2-Methyl-trans-aconitate. Reaction R11263. No gene is listed for this step.
3) 2-Methyl-trans-aconitate => (Z)-But-2-ene-1,2,3-tricarboxylate. Reaction R11264. No gene is listed for this step.
Alternative to steps 2-3: 2-Methylcitrate => (Z)-But-2-ene-1,2,3-tricarboxylate. 2-Methylcitrate <=> (Z)-But-2-ene-1,2,3-tricarboxylate + H2O (R04424, EC 4.2.1.79). Catalysed by 2-methylcitrate dehydratase: JVX97_13300.
4) (Z)-But-2-ene-1,2,3-tricarboxylate <=> (2S,3R)-3-Hydroxybutane-1,2,3-tricarboxylate. (2S,3R)-3-Hydroxybutane-1,2,3-tricarboxylate <=> (Z)-But-2-ene-1,2,3-tricarboxylate + H2O (R04425, EC 4.2.1.99). Catalysed by aconitate hydratase 2 / 2-methylisocitrate dehydratase: JVX97_16295.
5) (2S,3R)-3-Hydroxybutane-1,2,3-tricarboxylate <=> Succinate. (2S,3R)-3-Hydroxybutane-1,2,3-tricarboxylate <=> Pyruvate + Succinate (R00409, EC 4.1.3.30). Catalysed by methylisocitrate lyase: prpB (JVX97_13290).
6) Succinate <=> Fumarate. Reaction R02164 (JVX97_00275, JVX97_17530, JVX97_00280, JVX97_17535, JVX97_00270, JVX97_17525), as in step 8 of module M00009.
7) Fumarate <=> (S)-Malate. Reaction R01082 (fumC), as in step 9 of module M00009.
8) (S)-Malate => Oxaloacetate. Reaction R00342 (JVX97_07075), as in step 10 of module M00009. Alternatively: Reaction R00361 (JVX97_21970), as in step 10 of module M00009.

[Glycine cleavage system (module M00621, complete in this genome)]
1) Glycine + Lipoylprotein <=> [Protein]-S8-aminomethyldihydrolipoyllysine + CO2 (R03425, EC 1.4.4.2). Catalysed by glycine cleavage system P protein (glycine dehydrogenase): gcvP (JVX97_02805).
2) [Protein]-S8-aminomethyldihydrolipoyllysine + Tetrahydrofolate <=> Dihydrolipoylprotein + 5,10-Methylenetetrahydrofolate + Ammonia (R04125, EC 2.1.2.10). Catalysed by glycine cleavage system T protein (aminomethyltransferase): gcvT (JVX97_02900).
3) Dihydrolipoylprotein => Lipoylprotein. Dihydrolipoylprotein + NAD+ <=> Lipoylprotein + NADH + H+ (R03815, EC 1.8.1.4). Catalysed by dihydrolipoyl dehydrogenase: lpdA.
4) From the substrate of step 2: Glycine + Tetrahydrofolate => Ammonia + 5,10-Methylenetetrahydrofolate. Glycine + Tetrahydrofolate + NAD+ <=> 5,10-Methylenetetrahydrofolate + Ammonia + CO2 + NADH + H+ (R01221, EC 1.4.1.27). Catalysed by glycine cleavage system P protein (glycine dehydrogenase): gcvP; dihydrolipoyl dehydrogenase: lpdA; glycine cleavage system T protein (aminomethyltransferase): gcvT; glycine cleavage system H protein: gcvH (JVX97_03205).

[Cysteine biosynthesis, serine => cysteine (module M00021, complete in this genome)]
1) L-Serine => O-Acetyl-L-serine. L-Serine + Acetyl-CoA <=> O-Acetyl-L-serine + CoA (R00586, EC 2.3.1.30). Catalysed by serine O-acetyltransferase: JVX97_26850.
2) O-Acetyl-L-serine + Hydrogen sulfide => L-Cysteine. O-Acetyl-L-serine + Hydrogen sulfide <=> L-Cysteine + Acetate (R00897, EC 2.5.1.47). Catalysed by cysteine synthase: JVX97_21660.

[Reductive pentose phosphate cycle (Calvin cycle) (module M00165, partly present)]
1) CO2 + D-Ribulose 1,5-bisphosphate => 3-Phospho-D-glycerate. Reaction R00024. No gene is listed for this step.
2) 3-Phospho-D-glycerate <=> 3-Phospho-D-glyceroyl phosphate. Reaction R01512 (JVX97_23260), as in step 7 of module M00001.
3) 3-Phospho-D-glyceroyl phosphate <=> D-Glyceraldehyde 3-phosphate. Reaction R01061 (JVX97_01150, gap, JVX97_20810), as in step 6 of module M00001.
4) D-Glyceraldehyde 3-phosphate <=> Glycerone phosphate. Reaction R01015 (JVX97_07675), as in step 5 of module M00001.
5) D-Glyceraldehyde 3-phosphate + Glycerone phosphate <=> D-Fructose 1,6-bisphosphate. Reaction R01068 (fbaA, JVX97_26200), as in step 4 of module M00001.
6) D-Fructose 1,6-bisphosphate => D-Fructose 6-phosphate. D-Fructose 1,6-bisphosphate + H2O <=> D-Fructose 6-phosphate + Orthophosphate (R00762, EC 3.1.3.11). Catalysed by fructose-1,6-bisphosphatase I: fbp (JVX97_21455).
7) D-Fructose 6-phosphate + D-Glyceraldehyde 3-phosphate <=> D-Erythrose 4-phosphate + D-Xylulose 5-phosphate. Reaction R01067 (JVX97_06890, JVX97_06895, JVX97_10640, JVX97_10645), as in step 8 of module M00004.
8) D-Erythrose 4-phosphate + Glycerone phosphate => Sedoheptulose 1,7-bisphosphate. Sedoheptulose 1,7-bisphosphate <=> Glycerone phosphate + D-Erythrose 4-phosphate (R01829, EC 4.1.2.13). Catalysed by fructose-bisphosphate aldolase, class II: fbaA; fructose-bisphosphate aldolase, class I: JVX97_26200.
9) From the product of step 7: D-Erythrose 4-phosphate + D-Fructose 6-phosphate <=> Sedoheptulose 7-phosphate + D-Glyceraldehyde 3-phosphate. Reaction R08575 (fsa), as in step 7 of module M00004.
10) From the product of step 8: Sedoheptulose 1,7-bisphosphate => Sedoheptulose 7-phosphate. Reaction R01845. No gene is listed for this step.
11) Sedoheptulose 7-phosphate + D-Glyceraldehyde 3-phosphate <=> D-Ribose 5-phosphate + D-Xylulose 5-phosphate. Reaction R01641 (JVX97_06890, JVX97_06895, JVX97_10640, JVX97_10645), as in step 6 of module M00004.
12) D-Ribose 5-phosphate <=> D-Ribulose 5-phosphate. Reaction R01056 (rpiA, rpiB), as in step 5 of module M00004.
13) From the product of step 11: D-Xylulose 5-phosphate <=> D-Ribulose 5-phosphate. Reaction R01529 (JVX97_16290), as in step 4 of module M00004.
14) D-Ribulose 5-phosphate => D-Ribulose 1,5-bisphosphate. Reaction R01523. No gene is listed for this step.

[Semi-phosphorylative Entner-Doudoroff pathway, gluconate => glycerate-3P (module M00308, partly present)]
1) D-Gluconic acid => 2-Dehydro-3-deoxy-D-gluconate. Reaction R01538. No gene is listed for this step.
2) 2-Dehydro-3-deoxy-D-gluconate => 2-Dehydro-3-deoxy-6-phospho-D-gluconate. ATP + 2-Dehydro-3-deoxy-D-gluconate <=> ADP + 2-Dehydro-3-deoxy-6-phospho-D-gluconate (R01541, EC 2.7.1.45). Catalysed by 2-dehydro-3-deoxygluconokinase: JVX97_03975.
3) 2-Dehydro-3-deoxy-6-phospho-D-gluconate <=> D-Glyceraldehyde 3-phosphate + Pyruvate (R05605, EC 4.1.2.14). Catalysed by 2-dehydro-3-deoxyphosphogluconate aldolase / (4S)-4-hydroxy-2-oxoglutarate aldolase: JVX97_03970.
4) D-Glyceraldehyde 3-phosphate <=> 3-Phospho-D-glyceroyl phosphate. Reaction R01061 (JVX97_01150, gap, JVX97_20810), as in step 6 of module M00001.
5) 3-Phospho-D-glyceroyl phosphate <=> 3-Phospho-D-glycerate. Reaction R01512 (JVX97_23260), as in step 7 of module M00001.

[Serine biosynthesis, glycerate-3P => serine (module M00020, partly present)]
1) 3-Phospho-D-glycerate => 3-Phosphonooxypyruvate. 3-Phospho-D-glycerate + NAD+ <=> 3-Phosphonooxypyruvate + NADH + H+ (R01513, EC 1.1.1.95). Catalysed by D-3-phosphoglycerate dehydrogenase / 2-oxoglutarate reductase: JVX97_03405, JVX97_04285, JVX97_05850, JVX97_21775.
2) 3-Phosphonooxypyruvate => O-Phospho-L-serine. O-Phospho-L-serine + 2-Oxoglutarate <=> 3-Phosphonooxypyruvate + L-Glutamate (R04173, EC 2.6.1.52). Catalysed by phosphoserine aminotransferase: serC (JVX97_21780).
3) O-Phospho-L-serine => L-Serine. Reaction R00582. No gene is listed for this step.

[C4-dicarboxylic acid cycle, phosphoenolpyruvate carboxykinase type (module M00170, partly present)]
1) Phosphoenolpyruvate => Oxaloacetate. Orthophosphate + Oxaloacetate <=> H2O + Phosphoenolpyruvate + CO2 (R00345, EC 4.1.1.31). Catalysed by phosphoenolpyruvate carboxylase: JVX97_23190.
2) Oxaloacetate <=> L-Aspartate. Reaction R00355. No gene is listed for this step.
3) L-Aspartate <=> Oxaloacetate. Reaction R00355. No gene is listed for this step.
4) Oxaloacetate => Phosphoenolpyruvate. ATP + Oxaloacetate <=> ADP + Phosphoenolpyruvate + CO2 (R00341, EC 4.1.1.49). Catalysed by phosphoenolpyruvate carboxykinase (ATP): pckA (JVX97_16315).

[Further reactions]
Acetyl-CoA => Malonyl-CoA. ATP + Acetyl-CoA + HCO3- <=> ADP + Orthophosphate + Malonyl-CoA (R00742, EC 6.4.1.2). Catalysed by acetyl-CoA carboxylase, biotin carboxylase subunit: accC (JVX97_27340); acetyl-CoA carboxylase carboxyl transferase subunit alpha: JVX97_07765; acetyl-CoA carboxylase carboxyl transferase subunit beta: JVX97_27885; acetyl-CoA carboxylase biotin carboxyl carrier protein: accB (JVX97_27335).
3-Hydroxypropionyl-CoA => Propenoyl-CoA. 3-Hydroxypropionyl-CoA <=> Propenoyl-CoA + H2O (R03045, EC 4.2.1.17). Catalysed by 3-hydroxyacyl-CoA dehydrogenase / enoyl-CoA hydratase / 3-hydroxybutyryl-CoA epimerase: JVX97_13305.
Crotonoyl-CoA <=> (S)-3-Hydroxybutanoyl-CoA. (S)-3-Hydroxybutanoyl-CoA <=> Crotonoyl-CoA + H2O (R03026, EC 4.2.1.150, 4.2.1.17). Catalysed by short-chain-enoyl-CoA hydratase: JVX97_03835; 3-hydroxyacyl-CoA dehydrogenase / enoyl-CoA hydratase / 3-hydroxybutyryl-CoA epimerase: JVX97_13305.
(S)-3-Hydroxybutanoyl-CoA <=> Acetoacetyl-CoA. (S)-3-Hydroxybutanoyl-CoA + NAD+ <=> Acetoacetyl-CoA + NADH + H+ (R01975, EC 1.1.1.35). Catalysed by 3-hydroxyacyl-CoA dehydrogenase / enoyl-CoA hydratase / 3-hydroxybutyryl-CoA epimerase: JVX97_13305; 3-hydroxyacyl-CoA dehydrogenase: JVX97_04970.
Acetoacetyl-CoA <=> Acetyl-CoA. 2 Acetyl-CoA <=> CoA + Acetoacetyl-CoA (R00238, EC 2.3.1.9). Catalysed by acetyl-CoA C-acetyltransferase: JVX97_13315.
Hydrogen peroxide => Oxygen. 2 Hydrogen peroxide <=> Oxygen + 2 H2O (R00009, EC 1.11.1.6). Catalysed by catalase: JVX97_13875.
Glycine => L-Serine. 5,10-Methylenetetrahydrofolate + Glycine + H2O <=> Tetrahydrofolate + L-Serine (R00945, EC 2.1.2.1). Catalysed by glycine hydroxymethyltransferase: JVX97_27455.
Coenzyme M 7-mercaptoheptanoylthreonine-phosphate heterodisulfide => Coenzyme B + Coenzyme M. Coenzyme M 7-mercaptoheptanoylthreonine-phosphate heterodisulfide + Dihydromethanophenazine <=> Coenzyme B + Coenzyme M + Methanophenazine (R04540, EC 1.8.98.1). Catalysed by heterodisulfide reductase subunit D: JVX97_23120.
Acetate => Acetyl-CoA. ATP + Acetate + CoA <=> AMP + Diphosphate + Acetyl-CoA (R00235, EC 6.2.1.1). Catalysed by acetyl-CoA synthetase: acs (JVX97_05840).
10-Formyltetrahydrofolate => 5,10-Methenyltetrahydrofolate. 5,10-Methenyltetrahydrofolate + H2O <=> 10-Formyltetrahydrofolate + H+ (R01655, EC 3.5.4.9). Catalysed by methylenetetrahydrofolate dehydrogenase (NADP+) / methenyltetrahydrofolate cyclohydrolase: JVX97_07450.
5,10-Methenyltetrahydrofolate => 5,10-Methylenetetrahydrofolate. 5,10-Methylenetetrahydrofolate + NADP+ <=> 5,10-Methenyltetrahydrofolate + NADPH (R01220, EC 1.5.1.5). Catalysed by methylenetetrahydrofolate dehydrogenase (NADP+) / methenyltetrahydrofolate cyclohydrolase: JVX97_07450.
5,10-Methylenetetrahydrofolate => 5-Methyltetrahydrofolate. 5-Methyltetrahydrofolate + NAD+ <=> 5,10-Methylenetetrahydrofolate + NADH + H+ (R07168, EC 1.5.1.54). Catalysed by methylenetetrahydrofolate reductase (NADH): metF (JVX97_04830).
(S)-Malate <=> Pyruvate + CO2. (S)-Malate + NADP+ <=> Pyruvate + CO2 + NADPH + H+ (R00216, EC 1.1.1.40). Catalysed by malate dehydrogenase (oxaloacetate-decarboxylating)(NADP+): JVX97_28325.
D-Ribose 5-phosphate <=> 5-Phospho-alpha-D-ribose 1-diphosphate. ATP + D-Ribose 5-phosphate <=> AMP + 5-Phospho-alpha-D-ribose 1-diphosphate (R01049, EC 2.7.6.1). Catalysed by ribose-phosphate pyrophosphokinase: JVX97_06265, JVX97_22180.
Pyruvate => Acetyl-CoA. Pyruvate + CoA + NAD+ <=> Acetyl-CoA + CO2 + NADH + H+ (R00209, EC 1.2.1.104). Catalysed by pyruvate dehydrogenase E1 component subunit alpha: pdhA (JVX97_00685); pyruvate dehydrogenase E1 component subunit beta: JVX97_03215; dihydrolipoyl dehydrogenase: lpdA; pyruvate dehydrogenase E2 component (dihydrolipoyllysine-residue acetyltransferase): JVX97_00680.
Crotonoyl-CoA => Butanoyl-CoA. Butanoyl-CoA + NAD+ <=> Crotonoyl-CoA + NADH + H+ (R01171, EC 1.3.1.44). Catalysed by enoyl-[acyl-carrier protein] reductase / trans-2-enoyl-CoA reductase (NAD+): JVX97_16790.
D-Glyceraldehyde 3-phosphate => 3-Phospho-D-glycerate. D-Glyceraldehyde 3-phosphate + NADP+ + H2O <=> 3-Phospho-D-glycerate + NADPH + H+ (R01058, EC 1.2.1.9). Catalysed by glyceraldehyde-3-phosphate dehydrogenase (NADP+): JVX97_03960.
2-Oxoglutarate => Succinyl-CoA. 2-Oxoglutarate + CoA + NAD+ <=> Succinyl-CoA + CO2 + NADH + H+ (R08549, EC 1.2.1.105). Catalysed by 2-oxoglutarate dehydrogenase E1 component: JVX97_07135; dihydrolipoyl dehydrogenase: lpdA; 2-oxoglutarate dehydrogenase E2 component (dihydrolipoamide succinyltransferase): odhB, JVX97_26570.
alpha-D-Glucose 6-phosphate <=> beta-D-Fructose 6-phosphate (R02740, EC 5.3.1.9). Catalysed by glucose-6-phosphate isomerase: pgi.
L-Serine => Ammonia + Pyruvate. L-Serine <=> Pyruvate + Ammonia (R00220, EC 4.3.1.17, 4.3.1.19). Catalysed by L-serine dehydratase: JVX97_04390; threonine dehydratase: ilvA (JVX97_05350).
D-Gluconic acid => 6-Phospho-D-gluconate. ATP + D-Gluconic acid <=> ADP + 6-Phospho-D-gluconate (R01737, EC 2.7.1.12). Catalysed by gluconokinase: JVX97_00845.
D-Glucono-1,5-lactone => D-Gluconic acid. D-Glucono-1,5-lactone + H2O <=> D-Gluconic acid (R01519, EC 3.1.1.17). Catalysed by gluconolactonase: JVX97_15015, JVX97_22235.

[Modules complete in this genome]
Cysteine biosynthesis, serine => cysteine (M00021)
Citrate cycle, first carbon oxidation, oxaloacetate => 2-oxoglutarate (M00010)
Citrate cycle, second carbon oxidation, 2-oxoglutarate => oxaloacetate (M00011)
Glycolysis, core module involving three-carbon compounds (M00002)
Pentose phosphate pathway (Pentose phosphate cycle) (M00004)
PRPP biosynthesis, ribose-5P => PRPP (M00005)
Pentose phosphate pathway, oxidative phase, glucose-6P => ribulose-5P (M00006)
Glycolysis (Embden-Meyerhof pathway), glucose => pyruvate (M00001)
Pentose phosphate pathway, non-oxidative phase, fructose-6P => ribose-5P (M00007)
Citrate cycle (TCA cycle, Krebs cycle) (M00009)
Glycine cleavage system (M00621)
CAM (Crassulacean acid metabolism), dark (M00168)
Pyruvate oxidation, pyruvate => acetyl-CoA (M00307)
Methylcitrate cycle (M00982)
